menaquinol-10 biosynthesis in an organism or community that the file does not name
Subsystem of BT (cumbof/muODE), a genome-scale metabolic model of an organism or community that the file does not name. It holds 3 reactions and 1 gene.

1. rxn04674 (rxn04674_c0), EC 2.1.1.163
   S-Adenosyl-L-methionine + Demethylphylloquinone => H+ + S-Adenosyl-homocysteine + Vitamin K1  (cytosol)
   Genes: CP092641_1_2119

2. S-adenosylmethione:2-demthylmenaquinole methyltransferase (menaquinone 8) (rxn08130_c0), EC 2.1.1.163
   S-Adenosyl-L-methionine + 2-Demethylmenaquinol 8 => H+ + S-Adenosyl-homocysteine + Menaquinol 8  (cytosol)
   Genes: CP092641_1_2119

3. RXN-9220 (rxn25456_c0), EC 2.1.1.163
   S-Adenosyl-L-methionine + 2-[(2E,6E,10E,14E,18E)-3,7,11,15,19,23-hexamethyltetracosa-2,6,10,14,18,22-hexaen-1-yl]naphthalene-1,4-diol => H+ + S-Adenosyl-homocysteine + Menaquinol6  (cytosol)
   Genes: CP092641_1_2119